One subsystem of Synechocystis sp. PCC 6803 (krotlkpt/syn6803), a genome-scale metabolic model of Synechocystis sp. PCC 6803: 45 reactions and 135 genes.
The model file names no subsystems; reactions are grouped by the subsystem or pathway that their identifiers have in BiGG, VMH, KEGG or MetaCyc, so a group may be only a fragment of its pathway.

1. PG0017, EC 2.4.1.129
   H2O_pps [periplasmatic space] + Undecaprenyl-diphospho-N-acetylmuramoyl-(N-acetylglucosamine)-L-alanyl-D-glutamyl-meso-2,6-diaminopimeloyl-D-alanyl-D-alanine_pps [periplasmatic space] → di-trans,poly-cis-Undecaprenyl diphosphate_cym [cytoplasmic membrane] + D-Alanine_pps [periplasmatic space] + Peptidoglycan_pps [periplasmatic space]
   Genes: sll1833 and slr1710 and slr0646 and slr0804 and sll1369 and sll0055 and sll0034 and sll0777 and slr1924 and sll0002 and sll2008

2. BM0004
   0.4276 2,3,2',3'-Tetrakis(3-hydroxytetradecanoyl)-D-glucosaminyl-1,6-beta-_cyt [cytosol] + 0.4276 Peptidoglycan_pps [periplasmatic space] → Cell wall component of biomass_cyt [cytosol]
   Genes: BioCellwall

3. PR0004, EC 1.6.5.3
   5 H+_cyt [cytosol] + NADPH_cyt [cytosol] + Plastoquinone-9_tlm [thylakoid membrane] → 4 H+_tll [thylakoid lumen] + NADP+_cyt [cytosol] + Plastoquinol-9_tlm [thylakoid membrane]
   Genes: slr1281 and sll1732 and sll0520 and sll0027 and ssr1386 and slr0844 and sll0223 and sll1733 and sll1734 and sll0522 and sll0519 and slr1291 and slr0331 and sll0521 and sll0026 and slr1279 and slr0261 and slr1280 and slr1623 and sll1262 and slr2007 and slr2009 and ssl0352 and slr1302 and ssl1690 and sll8031

4. PR0016, EC 1.10.9.1
   Plastoquinol-9_tlm [thylakoid membrane] + Oxidized rieske_B6_tlm [thylakoid membrane] → Plastosemiquinone located at the luminal side of the Cytochrome-b6/f complex_tlm [thylakoid membrane] + Reduced rieske_B6_tlm [thylakoid membrane] + H+_tll [thylakoid lumen]
   Genes: sll1182 and sll1316 and sll1317 and slr0342 and slr0343 and slr1185 and sml0004 and smr0003 and smr0010 and sll1796 and ssl3803

5. PR0018, EC 1.10.9.1
   Plastosemiquinone located at the luminal side of the Cytochrome-b6/f complex_tlm [thylakoid membrane] + Heme B located in the Cytochrome-b6/f complex, triply protonated_tlm [thylakoid membrane] → H+_tll [thylakoid lumen] + PQ B6 S tlm [thylakoid membrane] + Heme B located in the Cytochrome-b6/f complex, twice protonated_tlm [thylakoid membrane]
   Genes: sll1182 and sll1316 and sll1317 and slr0342 and slr0343 and slr1185 and sml0004 and smr0003 and smr0010 and sll1796 and ssl3803

6. PR0021, EC 1.10.9.1
   Heme B located in the Cytochrome-b6/f complex, twice protonated_tlm [thylakoid membrane] + Plastosemiquinone located at the stromal side of the Cytochrome-b6/f complex_tlm [thylakoid membrane] + H+_cyt [cytosol] → Heme B located in the Cytochrome-b6/f complex, triply protonated_tlm [thylakoid membrane] + Plastoquinol-9_tlm [thylakoid membrane]
   Genes: sll1182 and sll1316 and sll1317 and slr0342 and slr0343 and slr1185 and sml0004 and smr0003 and smr0010 and sll1796 and ssl3803

7. PR0020, EC 1.10.9.1
   H+_cyt [cytosol] + PQ B6 S tlm [thylakoid membrane] + Heme B located in the Cytochrome-b6/f complex, twice protonated_tlm [thylakoid membrane] → Plastosemiquinone located at the stromal side of the Cytochrome-b6/f complex_tlm [thylakoid membrane] + Heme B located in the Cytochrome-b6/f complex, triply protonated_tlm [thylakoid membrane]
   Genes: sll1182 and sll1316 and sll1317 and slr0342 and slr0343 and slr1185 and sml0004 and smr0003 and smr0010 and sll1796 and ssl3803

8. PR0017, EC 1.10.9.1
   Oxidized plastocyanin_tll [thylakoid lumen] + Reduced rieske_B6_tlm [thylakoid membrane] → Reduced plastocyanin_tll [thylakoid lumen] + Oxidized rieske_B6_tlm [thylakoid membrane]
   Genes: sll1182 and sll1316 and sll1317 and slr0342 and slr0343 and slr1185 and sml0004 and smr0003 and smr0010 and sll1796 and ssl3803

9. PR0029
   Reduced plastocyanin_tll [thylakoid lumen] + Positive charged reaction centre of the Photosystem I (light with 700 nm is sufficient for the excitation of the one reaction center)_tlm [thylakoid membrane] → Uncharged reaction centre of the Photosystem I (light with 700 nm is sufficient for the excitation of the one reaction center)_tlm [thylakoid membrane] + Oxidized plastocyanin_tll [thylakoid lumen]
   Genes: sll0226 and sll0629 and sll0634 and sll0819 and slr0171 and slr0737 and slr0823 and slr1655 and slr1834 and slr1835 and sml0008 and smr0004 and smr0005 and ssl0563 and ssr0390 and ssr2831 and ssr2016

10. PR0028
   Photons with 700nm wavelength_tlm [thylakoid membrane] + Oxidized ferredoxin_cyt [cytosol] + Uncharged reaction centre of the Photosystem I (light with 700 nm is sufficient for the excitation of the one reaction center)_tlm [thylakoid membrane] → Reduced ferredoxin_cyt [cytosol] + Positive charged reaction centre of the Photosystem I (light with 700 nm is sufficient for the excitation of the one reaction center)_tlm [thylakoid membrane]
   Genes: sll0226 and sll0629 and sll0634 and sll0819 and slr0171 and slr0737 and slr0823 and slr1655 and slr1834 and slr1835 and sml0008 and smr0004 and smr0005 and ssl0563 and ssr0390 and ssr2831 and ssr2016

11. PR0035
   2 Reduced ferredoxin_cyt [cytosol] + 6 H+_cyt [cytosol] + Plastoquinone-9_tlm [thylakoid membrane] → 2 Oxidized ferredoxin_cyt [cytosol] + 4 H+_tll [thylakoid lumen] + Plastoquinol-9_tlm [thylakoid membrane]
   Genes: slr1281 and sll1732 and sll0520 and sll0027 and ssr1386 and slr0844 and sll0223 and sll1733 and sll1734 and sll0522 and sll0519 and slr1291 and slr0331 and sll0521 and sll0026 and slr1279 and slr0261 and slr1280 and slr1623 and sll1262 and slr2007 and slr2009 and ssl0352 and slr1302 and ssl1690 and sll8031

12. PR0032
   Oxygen_cyt [cytosol] + Photons with 700nm wavelength_tlm [thylakoid membrane] + Uncharged reaction centre of the Photosystem I (light with 700 nm is sufficient for the excitation of the one reaction center)_tlm [thylakoid membrane] → O2-_cyt [cytosol] + Positive charged reaction centre of the Photosystem I (light with 700 nm is sufficient for the excitation of the one reaction center)_tlm [thylakoid membrane]
   Genes: sll0226 and sll0629 and sll0634 and sll0819 and slr0171 and slr0737 and slr0823 and slr1655 and slr1834 and slr1835 and sml0008 and smr0004 and smr0005 and ssl0563 and ssr0390 and ssr2831 and ssr2016

13. TR3007
   CO2_cyt [cytosol] ⇌ CO2_cax [carboxysome]
   Genes: slr1229

14. TR0042
   Dialurate_cyt [cytosol] → Dialurate_pps [periplasmatic space]
   Genes: slr2057

15. TR1035
   Dialurate ext b [extracellular space] ⇌ Dialurate_pps [periplasmatic space]
   Genes: slr1908 or slr1841 or sll1271 or sll1272 or sll0772 or slr0042 or sll1550

16. PR0034
   Internal bound semiquinone radical of the Photosystem II_tlm [thylakoid membrane] + Oxygen_cyt [cytosol] → Internal bound plastoquinone of the Photosystem II_tlm [thylakoid membrane] + O2-_cyt [cytosol]
   Genes: sll0258 and sll0427 and sll0849 and sll0851 and sll1194 and sll1398 and sll1418 and sll1867 and slr0906 and slr0927 and slr1181 and slr1311 and slr1645 and slr1739 and slr2034 and sml0001 and sml0002 and sml0003 and sml0005 and sml0007 and smr0001 and smr0006 and smr0007 and smr0008 and smr0009 and ssl2598 and ssr3451 and sll0217 and sll0219 and sll1281

17. GS0030, EC 1.1.5.3
   Plastoquinone-9_tlm [thylakoid membrane] + sn-Glycerol 3-phosphate_cyt [cytosol] → Glycerone phosphate_cyt [cytosol] + Plastoquinol-9_tlm [thylakoid membrane]
   Genes: sll1085

18. TR1031
   5-Deoxy-D-ribose ext b [extracellular space] ⇌ 5-Deoxy-D-ribose_pps [periplasmatic space]
   Genes: slr1908 or slr1841 or sll1271 or sll1272 or sll0772 or slr0042 or sll1550

19. TR0045
   di-trans,poly-cis-Undecaprenyl diphosphate_cyt [cytosol] → di-trans,poly-cis-Undecaprenyl diphosphate_cym [cytoplasmic membrane]
   Genes: slr0467 and slr0559 and sll0146 and slr0949 and slr1881

20. PR0043
   2 H2O_tll [thylakoid lumen] + Fourth oxidation state of the cluster of manganese atoms in the Photosystem II (needed for water splitting)_tlm [thylakoid membrane] → Oxygen_tll [thylakoid lumen] + Starting state of a cluster of probably four manganese atoms_tlm [thylakoid membrane] + 4 H+_tll [thylakoid lumen]
   Genes: sll0258 and sll0427 and sll0849 and sll0851 and sll1194 and sll1398 and sll1418 and sll1867 and slr0906 and slr0927 and slr1181 and slr1311 and slr1645 and slr1739 and slr2034 and sml0001 and sml0002 and sml0003 and sml0005 and sml0007 and smr0001 and smr0006 and smr0007 and smr0008 and smr0009 and ssl2598 and ssr3451 and sll0217 and sll0219 and sll1281

21. TR1017
   Iron chelate_ext_b [extracellular space] ⇌ Iron chelate_pps [periplasmatic space]
   Genes: slr1908 or slr1841 or sll1271 or sll1272 or sll0772 or slr0042 or sll1550

22. TR0018, EC 3.6.3.34
   Iron chelate_pps [periplasmatic space] + H2O_cyt [cytosol] + ATP_cyt [cytosol] → ADP_cyt [cytosol] + Orthophosphate_cyt [cytosol] + Iron chelate_cyt [cytosol]
   Genes: slr1316 and slr1317 and slr1318 and slr1319 and sll1202 and slr1491 and slr1492

23. AG0010, EC 1.5.5.2
   Plastoquinone-9_tlm [thylakoid membrane] + L-Proline_cyt [cytosol] → (S)-1-Pyrroline-5-carboxylate_cyt [cytosol] + Plastoquinol-9_tlm [thylakoid membrane]
   Genes: sll1561

24. TR0037
   S-Methyl-5-thio-D-ribulose 1-phosphate_cyt [cytosol] → S-Methyl-5-thio-D-ribulose 1-phosphate_pps [periplasmatic space]
   Genes: slr0401

25. TR1032
   S-Methyl-5-thio-D-ribulose 1-phosphate_ext_b [extracellular space] ⇌ S-Methyl-5-thio-D-ribulose 1-phosphate_pps [periplasmatic space]
   Genes: slr1908 or slr1841 or sll1271 or sll1272 or sll0772 or slr0042 or sll1550

26. TR1040
   2-(beta-D-Glucosyl)-sn-glycerol ext b [extracellular space] ⇌ 2-(beta-D-Glucosyl)-sn-glycerol_pps [periplasmatic space]
   Genes: slr1908 or slr1841 or sll1271 or sll1272 or sll0772 or slr0042 or sll1550
   MetaNetX MNXR100179

27. TR0048
   ATP_cyt [cytosol] + 2-(beta-D-Glucosyl)-sn-glycerol_pps [periplasmatic space] + H2O_cyt [cytosol] → ADP_cyt [cytosol] + Orthophosphate_cyt [cytosol] + 2-(beta-D-Glucosyl)-sn-glycerol_cyt [cytosol]
   Genes: slr0529 and slr0530 and slr0531
   MetaNetX MNXR100178

28. TR0036
   5-Deoxy-D-ribose_cyt [cytosol] → 5-Deoxy-D-ribose_pps [periplasmatic space]
   Genes: slr0401

29. PR0001
   Photon ext b [extracellular space] → Photon_tlm [thylakoid membrane]
   Genes: slr0862

30. PR0037
   Plastoquinone-9_tlm [thylakoid membrane] + H+_cyt [cytosol] + Internal bound semiquinone radical of the Photosystem II_tlm [thylakoid membrane] → Semiplastoquinone radical loosely bound to the Photosystem II (can except one further electron)_tlm [thylakoid membrane] + Internal bound plastoquinone of the Photosystem II_tlm [thylakoid membrane]
   Genes: sll0258 and sll0427 and sll0849 and sll0851 and sll1194 and sll1398 and sll1418 and sll1867 and slr0906 and slr0927 and slr1181 and slr1311 and slr1645 and slr1739 and slr2034 and sml0001 and sml0002 and sml0003 and sml0005 and sml0007 and smr0001 and smr0006 and smr0007 and smr0008 and smr0009 and ssl2598 and ssr3451 and sll0217 and sll0219 and sll1281

31. PR0038
   Internal bound semiquinone radical of the Photosystem II_tlm [thylakoid membrane] + Semiplastoquinone radical loosely bound to the Photosystem II (can except one further electron)_tlm [thylakoid membrane] + H+_cyt [cytosol] → Plastoquinol-9_tlm [thylakoid membrane] + Internal bound plastoquinone of the Photosystem II_tlm [thylakoid membrane]
   Genes: sll0258 and sll0427 and sll0849 and sll0851 and sll1194 and sll1398 and sll1418 and sll1867 and slr0906 and slr0927 and slr1181 and slr1311 and slr1645 and slr1739 and slr2034 and sml0001 and sml0002 and sml0003 and sml0005 and sml0007 and smr0001 and smr0006 and smr0007 and smr0008 and smr0009 and ssl2598 and ssr3451 and sll0217 and sll0219 and sll1281

32. PR0024, EC 1.10.9.1
   Plastosemiquinone located at the luminal side of the Cytochrome-b6/f complex_cym [cytoplasmic membrane] + Heme B located in the Cytochrome-b6/f complex, triply protonated_cym [cytoplasmic membrane] → H+_pps [periplasmatic space] + PQ B6 S cym [cytoplasmic membrane] + Heme B located in the Cytochrome-b6/f complex, twice protonated_cym [cytoplasmic membrane]
   Genes: sll1182 and sll1316 and sll1317 and slr0342 and slr0343 and slr1185 and sml0004 and smr0003 and smr0010 and sll1796 and ssl3803

33. TR0050
   Sulfate_pps [periplasmatic space] + H+_pps [periplasmatic space] → Nitrate_cyt [cytosol] + Sulfate_cyt [cytosol]
   Genes: slr1229

34. PR0026, EC 1.10.9.1
   PQ B6 S cym [cytoplasmic membrane] + Heme B located in the Cytochrome-b6/f complex, twice protonated_cym [cytoplasmic membrane] + H+_cyt [cytosol] → Plastosemiquinone located at the stromal side of the Cytochrome-b6/f complex_cym [cytoplasmic membrane] + Heme B located in the Cytochrome-b6/f complex, triply protonated_cym [cytoplasmic membrane]
   Genes: sll1182 and sll1316 and sll1317 and slr0342 and slr0343 and slr1185 and sml0004 and smr0003 and smr0010 and sll1796 and ssl3803

35. PR0027, EC 1.10.9.1
   Heme B located in the Cytochrome-b6/f complex, twice protonated_cym [cytoplasmic membrane] + H+_cyt [cytosol] + Plastosemiquinone located at the stromal side of the Cytochrome-b6/f complex_cym [cytoplasmic membrane] → Plastoquinol-9_cym [cytoplasmic membrane] + Heme B located in the Cytochrome-b6/f complex, triply protonated_cym [cytoplasmic membrane]
   Genes: sll1182 and sll1316 and sll1317 and slr0342 and slr0343 and slr1185 and sml0004 and smr0003 and smr0010 and sll1796 and ssl3803

36. PR0022, EC 1.10.9.1
   Oxidized rieske_B6_cym [cytoplasmic membrane] + Plastoquinol-9_cym [cytoplasmic membrane] → Plastosemiquinone located at the luminal side of the Cytochrome-b6/f complex_cym [cytoplasmic membrane] + Reduced rieske_B6_cym [cytoplasmic membrane] + H+_pps [periplasmatic space]
   Genes: sll1182 and sll1316 and sll1317 and slr0342 and slr0343 and slr1185 and sml0004 and smr0003 and smr0010 and sll1796 and ssl3803

37. PR0023, EC 1.10.9.1
   Oxidized plastocyanin_pps [periplasmatic space] + Reduced rieske_B6_cym [cytoplasmic membrane] → Oxidized rieske_B6_cym [cytoplasmic membrane] + Reduced plastocyanin_pps [periplasmatic space]
   Genes: sll1182 and sll1316 and sll1317 and slr0342 and slr0343 and slr1185 and sml0004 and smr0003 and smr0010 and sll1796 and ssl3803

38. PR0011, EC 1.9.3.1
   8 H+_cyt [cytosol] + 4 Reduced plastocyanin_pps [periplasmatic space] + Oxygen_cyt [cytosol] → 4 Oxidized plastocyanin_pps [periplasmatic space] + 4 H+_pps [periplasmatic space] + 2 H2O_cyt [cytosol]
   Genes: (slr1136 and slr1137 and slr1138) or (sll0813 and slr2082 and slr2083)

39. AG0029, EC 1.4.3.4
   Plastoquinone-9_tlm [thylakoid membrane] + L-Arginine_cyt [cytosol] + H2O_cyt [cytosol] → NH3_cyt [cytosol] + 5-Guanidino-2-oxopentanoate_cyt [cytosol] + Plastoquinol-9_tlm [thylakoid membrane]
   Genes: slr0782

40. AG0030, EC 1.4.3.4
   H2O_cyt [cytosol] + Plastoquinone-9_cym [cytoplasmic membrane] + L-Arginine_cyt [cytosol] → 5-Guanidino-2-oxopentanoate_cyt [cytosol] + Plastoquinol-9_cym [cytoplasmic membrane] + NH3_cyt [cytosol]
   Genes: slr0782

41. PR0015, EC 1.10.9.1
   2 Oxidized plastocyanin_pps [periplasmatic space] + Plastoquinol-9_cym [cytoplasmic membrane] → 2 H+_pps [periplasmatic space] + 2 Reduced plastocyanin_pps [periplasmatic space] + Plastoquinone-9_cym [cytoplasmic membrane]
   Genes: sll1182 and sll1316 and sll1317 and slr0342 and slr0343 and slr1185 and sml0004 and smr0003 and smr0010 and sll1796 and ssl3803

42. PR0005, EC 1.6.5.3
   Plastoquinone-9_cym [cytoplasmic membrane] + NADPH_cyt [cytosol] + 5 H+_cyt [cytosol] → Plastoquinol-9_cym [cytoplasmic membrane] + 4 H+_pps [periplasmatic space] + NADP+_cyt [cytosol]
   Genes: slr1281 and sll1732 and sll0520 and sll0027 and ssr1386 and slr0844 and sll0223 and sll1733 and sll1734 and sll0522 and sll0519 and slr1291 and slr0331 and sll0521 and sll0026 and slr1279 and slr0261 and slr1280 and slr1623 and sll1262 and slr2007 and slr2009 and ssl0352 and slr1302 and ssl1690 and sll8031

43. GS0031, EC 1.1.5.3
   sn-Glycerol 3-phosphate_cyt [cytosol] + Plastoquinone-9_cym [cytoplasmic membrane] → Glycerone phosphate_cyt [cytosol] + Plastoquinol-9_cym [cytoplasmic membrane]
   Genes: sll1085

44. PT0018, EC 1.3.5.1
   Plastoquinone-9_cym [cytoplasmic membrane] + Succinate_cyt [cytosol] → Fumarate_cyt [cytosol] + Plastoquinol-9_cym [cytoplasmic membrane]
   Genes: sll0823 and sll1625 and slr1233 and slr0201

45. AG0011, EC 1.5.5.2
   L-Proline_cyt [cytosol] + Plastoquinone-9_cym [cytoplasmic membrane] → (S)-1-Pyrroline-5-carboxylate_cyt [cytosol] + Plastoquinol-9_cym [cytoplasmic membrane]
   Genes: sll1561

Genes: sll1833, slr1710, slr0646, slr0804, sll1369, sll0055, sll0034, sll0777, slr1924, sll0002, sll2008, sll1182, sll1316, sll1317, slr0342, slr0343, slr1185, sml0004, smr0003, smr0010, sll1796, ssl3803, slr0782, slr1316, slr1317, slr1318, slr1319, sll1202, slr1491, slr1492, slr1281, sll1732, sll0520, sll0027, ssr1386, slr0844, sll0223, sll1733, sll1734, sll0522, sll0519, slr1291, slr0331, sll0521, sll0026, slr1279, slr0261, slr1280, slr1623, sll1262, slr2007, slr2009, ssl0352, slr1302, ssl1690, sll8031, sll0226, sll0629, sll0634, sll0819, slr0171, slr0737, slr0823, slr1655, slr1834, slr1835, sml0008, smr0004, smr0005, ssl0563, ssr0390, ssr2831, ssr2016, slr1229, slr2057, sll0258, sll0427, sll0849, sll0851, sll1194, sll1398, sll1418, sll1867, slr0906, slr0927, slr1181, slr1311, slr1645, slr1739, slr2034, sml0001, sml0002, sml0003, sml0005, sml0007, smr0001, smr0006, smr0007, smr0008, smr0009, ssl2598, ssr3451, sll0217, sll0219, sll1281, sll1085, slr1908, slr1841, sll1271, sll1272, sll0772, slr0042, sll1550, slr0467, slr0559, sll0146, slr0949, slr1881, BioCellwall, sll1561, slr0401, slr0529, slr0530, slr0531, slr0862, sll0823, sll1625, slr1233, slr0201, slr1136, slr1137, slr1138, sll0813, slr2082, slr2083

Subsystem: Transport